Vitamin B12 metabolism in Leptotrichia wadei DSM 19758
Subsystem of AGORA2 Leptotrichia wadei DSM 19758, a genome-scale metabolic model of Leptotrichia wadei DSM 19758, version 2.01. It holds 25 reactions and 13 genes.
Reactions are grouped by the subsystem they have in other AGORA2 strains.

- Adenosyl cobyrinate diamide + 4 ATP + 4 L-glutamine + 4 H2O → adenosyl-cobyric acid + 4 ADP + 4 L-glutamate + 4 H+ + 4 phosphate in the cytoplasm. adenosylcobyric acid synthase (glutamine-hydrolysing) (EC 6.3.5.10), encoded by B055_RS0103480.
- adenosyl-cobyric acid + 1-Aminopropan-2-ol + ATP → Adenosyl cobinamide + ADP + H+ + phosphate in the cytoplasm. adenosylcobinamide-phosphate synthase (EC 6.3.1.10), encoded by B055_RS0102235.
- Adenosyl cobinamide + ATP → Adenosyl cobinamide phosphate + ADP + H+ in the cytoplasm. Adenosyl cobinamide kinase (EC 2.7.1.156), encoded by B055_RS0109695.
- Adenosyl cobinamide phosphate + GTP + H+ → Adenosine-GDP-cobinamide + Diphosphate in the cytoplasm. Adenosyl cobinamide phosphate guanyltransferase (EC 2.7.1.156), encoded by B055_RS0109695.
- Adenosine-GDP-cobinamide + N1-(alpha-D-ribosyl)-5,6-dimethylbenzimidazole → Adenosylcobalamin + GMP + H+ in the cytoplasm. Adenosylcobalamin 5-phosphate synthase (EC 3.1.3.73), encoded by B055_RS0108195.
- Adenosyl cobinamide + GTP → Adenosyl cobinamide phosphate + GDP + H+ in the cytoplasm. Adenosyl cobinamide kinase (GTP) (EC 2.7.1.156), encoded by B055_RS0109695.
- ATP + Cobinamide + H+ ⇌ Adenosyl cobinamide + triphosphate(5-) in the cytoplasm. Cobinamide adenyltransferase (EC 2.5.1.17), no gene assigned.
- adenosyl-cobyric acid + D-1-Aminopropan-2-ol O-phosphate + ATP → Adenosyl cobinamide phosphate + ADP + H+ + phosphate in the cytoplasm. adenosylcobinamide-phosphate synthase (EC 6.3.1.10), encoded by B055_RS0102235.
- 2 S-Adenosyl-L-methionine + cobalt-dihydro-precorrin 6 → 2 S-Adenosyl-L-homocysteine + CO2 + cobalt-precorrin 8 + H+ in the cytoplasm. precorrin-6Y C5,15-methyltransferase (decarboxylating) (EC 2.1.1.132), encoded by B055_RS0103390.
- S-Adenosyl-L-methionine + Precorrin 1 ⇌ S-Adenosyl-L-homocysteine + dihydrosirohydrochlorin in the cytoplasm. S adenosyl L methionine precorrin 1 C methyltransferase, encoded by B055_RS0103455.
- S-Adenosyl-L-methionine + Uroporphyrinogen III ⇌ S-Adenosyl-L-homocysteine + H+ + Precorrin 1 in the cytoplasm. S adenosyl L methionine uroporphyrinogen III C methyltransferase, encoded by B055_RS0103455.
- S-Adenosyl-L-methionine + dihydrosirohydrochlorin → S-Adenosyl-L-homocysteine + H+ + Precorrin 3 A in the cytoplasm. precorrin-2 C20-methyltransferase (EC 2.1.1.130), encoded by B055_RS0103350.
- cobalt-precorrin 8 ⇌ Cobyrinate in the cytoplasm. precorrin-8X methylmutase (EC 5.4.1.2), encoded by B055_RS0103405.
- 2 S-Adenosyl-L-methionine + Coproporphyrinogen III → 2 CO2 + 2 5-Deoxyadenosine + 2 L-methionine + Protoporphyrinogen IX in the cytoplasm. Oxygen Independent coproporphyrinogen-III oxidase (EC 1.3.99.22), no gene assigned.
- S-Adenosyl-L-methionine + Precorrin 3B → S-Adenosyl-L-homocysteine + 3 H+ + Precorrin 4 in the cytoplasm. precorrin-3B C17-methyltransferase (EC 2.1.1.131), encoded by B055_RS0110550.
- S-Adenosyl-L-methionine + Precorrin 4 → S-Adenosyl-L-homocysteine + H+ + Precorrin 5 in the cytoplasm. precorrin-4 C11-methyltransferase (EC 2.1.1.133), encoded by B055_RS0103330.
- 2 S-Adenosyl-L-methionine + Precorrin 6B → 2 S-Adenosyl-L-homocysteine + CO2 + 2 H+ + Precorrin 8 in the cytoplasm. precorrin-6Y C5,15-methyltransferase (decarboxylating) (EC 2.1.1.132), encoded by B055_RS0103390.
- H+ + Precorrin 8 → Hydrogenobyrinate in the cytoplasm. precorrin-8X methylmutase (EC 5.4.1.2), encoded by B055_RS0103405.
- N1-(5-Phospho-alpha-D-ribosyl)-5,6-dimethylbenzimidazole + H2O → phosphate + N1-(alpha-D-ribosyl)-5,6-dimethylbenzimidazole in the cytoplasm. alpha-ribazole 5-phosphate phosphatase (EC 3.1.3.-), encoded by B055_RS0108200.
- Co2+ + sirohydrochlorin → cobalt-precorrin 2 + H+ in the cytoplasm. sirohydrochlorin cobaltochelatase, irreversible (EC 4.99.1.3), encoded by B055_RS0103435.
- S-Adenosyl-L-methionine + cobalt-precorrin 2 → S-Adenosyl-L-homocysteine + cobalt-precorrin 3 + H+ in the cytoplasm. precorrin-2 C20-methyltransferase (EC 2.1.1.130), encoded by B055_RS0103350.
- S-Adenosyl-L-methionine + cobalt-precorrin 3 → S-Adenosyl-L-homocysteine + cobalt-precorrin 4 in the cytoplasm. precorrin-3B C17-methyltransferase (EC 2.1.1.131), encoded by B055_RS0110550.
- S-Adenosyl-L-methionine + cobalt-precorrin 4 → S-Adenosyl-L-homocysteine + cobalt-precorrin 5 + H+ in the cytoplasm. precorrin-4 C11-methyltransferase (EC 2.1.1.133), encoded by B055_RS0103330.
- Fe2+ + sirohydrochlorin → 3 H+ + Siroheme in the cytoplasm. sirohydrochlorin ferrochelatase (EC 2.1.1.107, 1.3.1.76, 4.99.1.4), encoded by B055_RS0103435.
- H+ + L-Threonine O-3-phosphate → D-1-Aminopropan-2-ol O-phosphate + CO2 in the cytoplasm. threonine-phosphate decarboxylase (EC 4.1.1.81), encoded by B055_RS0103470.

Genes: B055_RS0109695, B055_RS0102235, B055_RS0103480, B055_RS0108195, B055_RS0103350, B055_RS0110550, B055_RS0103330, B055_RS0103390, B055_RS0103405, B055_RS0103455, B055_RS0108200, B055_RS0103435, B055_RS0103470